Peptidoglycan biosynthesis in Lactobacillus crispatus
Subsystem of Lactobacillus crispatus strain UMNLC13 (Tjmoutinho/Lactobacillus), a genome-scale metabolic model of Lactobacillus crispatus. It holds 7 reactions and 5 genes.
The model file names no subsystems; reactions are grouped by the subsystem or pathway that their identifiers have in BiGG, VMH, KEGG or MetaCyc, so a group may be only a fragment of its pathway.

reaction | equation | compartment | EC | gene rule | PMID
UDP-N-acetylmuramoyl-L-alanyl-D-glutamate:L-lysine gamma-ligase (ADP-forming) | ATP + L-Lysine + UDP-N-acetylmuramoyl-L-alanyl-D-glutamate <-> ADP + Phosphate + H+ + UDP-N-acetylmuramoyl-L-alanyl-D-glutamyl-L-lysine | cytosol | 6.3.2.7 | 47770__SBML_DOTMSBML_DOT__peg_._932 | -
Undecaprenyl-diphosphate phosphohydrolase | H2O + Bactoprenyl diphosphate -> Phosphate + 2 H+ + Undecaprenylphosphate | cytosol | 3.6.1.27 | 47770__SBML_DOTMSBML_DOT__peg_._1358 | -
UDPMurAc(oyl-L-Ala-D-gamma-Glu-L-Lys-D-Ala-D-Ala):undecaprenyl-phosphate phospho-N-acetylmuramoyl-pentapeptide-transferase | Undecaprenylphosphate + UDPMurAc(oyl-L-Ala-D-gamma-Glu-L-Lys-D-Ala-D-Ala) <-> UMP + MurAc(oyl-L-Ala-D-gamma-Glu-L-Lys-D-Ala-D-Ala)-diphospho- undecaprenol | cytosol | 2.7.8.13 | 47770__SBML_DOTMSBML_DOT__peg_._1524 | -
UDP-N-acetylmuramoyl-L-alanyl-gamma-D-glutamyl-meso-2,6-diaminopimeloyl-D-alanyl-D-alanine:undecaprenyl-phosphate phospho-N-acetylmuramoyl-pentapeptide-transferase | Undecaprenylphosphate + UDP-N-acetylmuramoyl-L-alanyl-D-glutamyl-6-carboxy-L-lysyl-D-alanyl- D-alanine <-> UMP + Undecaprenyl-diphospho-N-acetylmuramoyl-L-alanyl-D-glutamyl-meso-2-6-diaminopimeloyl-D-alanyl-D-alanine | cytosol | 2.7.8.13 | 47770__SBML_DOTMSBML_DOT__peg_._1524 | -
UDP-N-acetyl-D-glucosamine:undecaprenyl-diphospho-N-acetylmuramoyl-L-alanyl-gamma-D-glutamyl-meso-2,6-diaminopimeloyl-D-alanyl-D-alanine 4-beta-N-acetylglucosaminlytransferase | UDP-N-acetylglucosamine + Undecaprenyl-diphospho-N-acetylmuramoyl-L-alanyl-D-glutamyl-meso-2-6-diaminopimeloyl-D-alanyl-D-alanine <-> UDP + Undecaprenyl-diphospho-N-acetylmuramoyl--N-acetylglucosamine-L-ala-D-glu-meso-2-6-diaminopimeloyl-D-ala-D-ala | cytosol | 2.4.1.227 | 47770__SBML_DOTMSBML_DOT__peg_._1522 | -
UDP-N-acetyl-D-glucosamine:N-acetyl-alpha-D-muramyl(oyl-L-Ala-gamma-D-Glu-L-Lys-D-Ala-D-Ala)-diphosphoundecaprenol 4-beta-N-acetylglucosaminlytransferase | UDP-N-acetylglucosamine + MurAc(oyl-L-Ala-D-gamma-Glu-L-Lys-D-Ala-D-Ala)-diphospho- undecaprenol <-> UDP + Undecaprenyl-diphospho-N-acetylmuramoyl-(N-acetylglucosamine)-L-alanyl-gamma-D-glutamyl-L-lysyl-D-alanyl-D-alanine | cytosol | 2.4.1.227 | 47770__SBML_DOTMSBML_DOT__peg_._1522 | -
Undecaprenyl-diphospho-N-acetylmuramoyl-(N-acetylglucosamine)-L-alanyl-gamma-D-glutamyl-L-lysyl-D-alanyl-D-alanine:ammonia ligase (ADP-forming) | ATP + NH3 + Undecaprenyl-diphospho-N-acetylmuramoyl-(N-acetylglucosamine)-L-alanyl-gamma-D-glutamyl-L-lysyl-D-alanyl-D-alanine -> ADP + Phosphate + H+ + Undecaprenyl-diphospho-N-acetylmuramoyl-(N-acetylglucosamine)-L-alanyl-D-isoglutaminyl-L-lysyl-D-alanyl-D-alanine | cytosol | 6.3.5.- | 47770__SBML_DOTMSBML_DOT__peg_._938 | -

Genes: 47770__SBML_DOTMSBML_DOT__peg_._1522, 47770__SBML_DOTMSBML_DOT__peg_._1524, 47770__SBML_DOTMSBML_DOT__peg_._932, 47770__SBML_DOTMSBML_DOT__peg_._938, 47770__SBML_DOTMSBML_DOT__peg_._1358